Carbon fixation in photosynthetic organisms in Methanosaeta concilii (strain ATCC 5969 / DSM 3671 / JCM 10134 / NBRC 103675 / OCM 69 / GP-6)
Subsystem of Path2Models BMID000000140970, a genome-scale metabolic model of Methanosaeta concilii (strain ATCC 5969 / DSM 3671 / JCM 10134 / NBRC 103675 / OCM 69 / GP-6). It holds 16 reactions and 29 genes.
The model assigns no subsystems; reactions are grouped by the KEGG pathway of their KEGG reaction, so a group may be only a fragment of its pathway. Arrows are two-way because the pipeline did not curate directions.

- D-fructofuranose 1,6-bisphosphate(4-) <=> D-glyceraldehyde 3-phosphate + glycerone phosphate in the intracellular. D-fructose-1,6-bisphosphate D-glyceraldehyde-3-phosphate-lyase (glycerone-phosphate-forming) (EC 4.1.2.13), encoded by MCON_RS06310 or fbp or MCON_RS14015 or MetaCyc_GHHN_1245_MONOMER or MetaCyc_GHHN_2657_MONOMER or MetaCyc_GHHN_2722_MONOMER.
- glycerone phosphate <=> D-glyceraldehyde 3-phosphate in the intracellular. D-glyceraldehyde-3-phosphate aldose-ketose-isomerase (EC 5.3.1.1), encoded by tpiA or MetaCyc_GHHN_2700_MONOMER.
- H(+) + NADH(2-) + 3-phosphonato-D-glyceroyl phosphate(4-) <=> D-glyceraldehyde 3-phosphate + NAD(+) + phosphate in the intracellular. D-glyceraldehyde-3-phosphate:NAD+ oxidoreductase (phosphorylating) (EC 1.2.1.12, 1.2.1.13, 1.2.1.59), encoded by MCON_RS12350.
- H(+) + 3-phosphonato-D-glyceroyl phosphate(4-) + NADPH <=> NADP(+) + D-glyceraldehyde 3-phosphate + phosphate in the intracellular. D-glyceraldehyde-3-phosphate:NADP+ oxidoreductase (phosphorylating) (EC 1.2.1.13, 1.2.1.59), encoded by MCON_RS12350.
- CO(2) + pyruvate + NADPH <=> NADP(+) + (S)-malate in the intracellular. (S)-Malate:NADP+ oxidoreductase(oxaloacetate-decarboxylating) (EC 1.1.1.38, 1.1.1.39, 1.1.1.40, 4.1.1.3), encoded by MetaCyc_GHHN_1618_MONOMER.
- NAD(+) + (S)-malate <=> NADH(2-) + CO(2) + pyruvate in the intracellular. (S)-malate:NAD+ oxidoreductase (decarboxylating) (EC 1.1.1.38, 1.1.1.39, 1.1.1.40, 4.1.1.3), encoded by MCON_RS08245 or MetaCyc_GHHN_1618_MONOMER.
- 2 H(+) + 2 3-phospho-D-glycerate <=> D-ribulose 1,5-bisphosphate(4-) + CO(2) + H2O in the intracellular. 3-phospho-D-glycerate carboxy-lyase (dimerizing; D-ribulose-1,5-bisphosphate-forming) (EC 4.1.1.39), encoded by MCON_RS13090 or MetaCyc_GHHN_2540_MONOMER.
- CO(2) + ADP + phosphoenolpyruvate <=> ATP + oxaloacetate in the intracellular. ATP:oxaloacetate carboxy-lyase (transphosphorylating;phosphoenolpyruvate-forming) (EC 4.1.1.49), no gene assigned.
- oxaloacetate + L-glutamate <=> 2-oxoglutarate + L-aspartate(1-) in the intracellular. L-Aspartate:2-oxoglutarate aminotransferase (EC 2.6.1.1), encoded by MCON_RS09795 or MCON_RS11790 or MCON_RS13175 or MetaCyc_GHHN_1914_MONOMER or MetaCyc_GHHN_2299_MONOMER or MetaCyc_GHHN_2557_MONOMER or MetaCyc_GHHN_1903_MONOMER.
- pyruvate + L-glutamate <=> 2-oxoglutarate + L-alanine zwitterion in the intracellular. L-Alanine:2-oxoglutarate aminotransferase (EC 2.6.1.2), encoded by MCON_RS09795 or MCON_RS11790 or MCON_RS13175.
- H(+) + NADH(2-) + oxaloacetate <=> NAD(+) + (S)-malate in the intracellular. (S)-malate:NAD+ oxidoreductase (EC 1.1.1.299, 1.1.1.37, 1.1.1.38), no gene assigned.
- H(+) + D-ribulose 1,5-bisphosphate(4-) + ADP <=> D-ribulose 5-phosphate(2-) + ATP in the intracellular. ATP:D-ribulose-5-phosphate 1-phosphotransferase (EC 2.7.1.19), encoded by MCON_RS08175 or MetaCyc_GHHN_1604_MONOMER.
- D-ribulose 5-phosphate(2-) <=> D-ribose 5-phosphate in the intracellular. D-ribose-5-phosphate aldose-ketose-isomerase (EC 5.3.1.20, 5.3.1.6), encoded by rpiA or MetaCyc_GHHN_2574_MONOMER.
- D-erythrose 4-phosphate(2-) + glycerone phosphate <=> sedoheptulose 1,7-bisphosphate(4-) in the intracellular. Sedoheptulose 1,7-bisphosphate D-glyceraldehyde-3-phosphate-lyase (EC 4.1.2.-, 4.1.2.13), encoded by MCON_RS06310 or fbp or MCON_RS14015.
- H2O + D-fructofuranose 1,6-bisphosphate(4-) <=> beta-D-fructofuranose 6-phosphate(2-) + phosphate in the intracellular. D-Fructose-1,6-bisphosphate 1-phosphohydrolase (EC 3.1.3.11), encoded by MCON_RS10710 or fbp or MCON_RS00980 or MetaCyc_GHHN_2091_MONOMER.
- 3-phosphonato-D-glyceroyl phosphate(4-) + ADP <=> 3-phospho-D-glycerate + ATP in the intracellular. ATP:3-phospho-D-glycerate 1-phosphotransferase (EC 2.7.2.3), encoded by MCON_RS10015 or MetaCyc_GHHN_1955_MONOMER.

Genes: MCON_RS06310, fbp, MCON_RS14015, MetaCyc_GHHN_1245_MONOMER, MetaCyc_GHHN_2657_MONOMER, MetaCyc_GHHN_2722_MONOMER, tpiA, MetaCyc_GHHN_2700_MONOMER, MCON_RS10710, MCON_RS00980, MetaCyc_GHHN_2091_MONOMER, MCON_RS10015, MetaCyc_GHHN_1955_MONOMER, MCON_RS12350, rpiA, MetaCyc_GHHN_2574_MONOMER, MCON_RS09795, MCON_RS11790, MCON_RS13175, MetaCyc_GHHN_1914_MONOMER, MetaCyc_GHHN_2299_MONOMER, MetaCyc_GHHN_2557_MONOMER, MetaCyc_GHHN_1903_MONOMER, MCON_RS08245, MetaCyc_GHHN_1618_MONOMER, MCON_RS13090, MetaCyc_GHHN_2540_MONOMER, MCON_RS08175, MetaCyc_GHHN_1604_MONOMER